Purine and Pyrimidine Biosynthesis in an organism or community that the file does not name
Subsystem of 166 (SBRG/bigg_models), a genome-scale metabolic model of an organism or community that the file does not name. It holds 26 reactions and 22 genes.

1. Phosphoribosylaminoimidazole carboxylase (mutase rxn), EC 5.4.99.18
   5-amino-1-(5-phospho-D-ribosyl)imidazole-4-carboxylate <-> 5-phosphoribosyl-5-carboxyaminoimidazole  (cytosol)
   Genes: UM146_14745

2. Aspartate carbamoyltransferase, EC 2.1.3.2
   Carbamoyl phosphate + L-Aspartate -> H+ + Phosphate + N-Carbamoyl-L-aspartate  (cytosol)
   Genes: (UM146_21485 and UM146_21490) or UM146_21490

3. Dihydroorotase, EC 3.5.2.3
   H2O + (S)-Dihydroorotate <-> H+ + N-Carbamoyl-L-aspartate  (cytosol)
   Genes: UM146_12020

4. CTP synthase (glutamine), EC 6.3.4.2
   ATP + UTP + H2O + L-Glutamine -> 2 H+ + ADP + L-Glutamate + Phosphate + CTP  (cytosol)
   Genes: UM146_02670

5. Dihydoorotic acid dehydrogenase (quinone8)
   Ubiquinone-8 + (S)-Dihydroorotate -> Ubiquinol-8 + Orotate  (cytosol)
   Genes: UM146_12850

6. Orotate phosphoribosyltransferase, EC 2.4.2.10
   Diphosphate + Orotidine 5'-phosphate <-> Orotate + 5-Phospho-alpha-D-ribose 1-diphosphate  (cytosol)
   Genes: UM146_18365

7. Glutamine phosphoribosyldiphosphate amidotransferase, EC 2.4.2.14
   5-Phospho-alpha-D-ribose 1-diphosphate + H2O + L-Glutamine -> Diphosphate + 5-Phospho-beta-D-ribosylamine + L-Glutamate  (cytosol)
   Genes: UM146_05250

8. Phosphoribosylglycinamide synthase, EC 6.3.4.13
   5-Phospho-beta-D-ribosylamine + ATP + Glycine <-> N1-(5-Phospho-D-ribosyl)glycinamide + H+ + Phosphate + ADP  (cytosol)
   Genes: UM146_16635

9. Phosphoribosylglycinamide formyltransferase, EC 2.1.2.2
   10-Formyltetrahydrofolate + N1-(5-Phospho-D-ribosyl)glycinamide <-> H+ + 5,6,7,8-Tetrahydrofolate + N2-Formyl-N1-(5-phospho-D-ribosyl)glycinamide  (cytosol)
   Genes: UM146_04225

10. Phosphoribosylformylglycinamidine synthase, EC 6.3.5.3
   N2-Formyl-N1-(5-phospho-D-ribosyl)glycinamide + H2O + L-Glutamine + ATP -> H+ + ADP + Phosphate + L-Glutamate + 2-(Formamido)-N1-(5-phospho-D-ribosyl)acetamidine  (cytosol)
   Genes: UM146_03935

11. Phosphoribosylaminoimidazole synthase, EC 6.3.3.1
   2-(Formamido)-N1-(5-phospho-D-ribosyl)acetamidine + ATP -> 2 H+ + ADP + Phosphate + 5-amino-1-(5-phospho-D-ribosyl)imidazole  (cytosol)
   Genes: UM146_04230

12. Phosphoribosylaminoimidazole carboxylase, EC 6.3.4.18
   5-amino-1-(5-phospho-D-ribosyl)imidazole + ATP + Bicarbonate -> H+ + ADP + Phosphate + 5-phosphoribosyl-5-carboxyaminoimidazole  (cytosol)
   Genes: UM146_14750

13. Phosphoribosylaminoimidazolecarboxamide formyltransferase, EC 2.1.2.3
   10-Formyltetrahydrofolate + 5-Amino-1-(5-Phospho-D-ribosyl)imidazole-4-carboxamide <-> 5,6,7,8-Tetrahydrofolate + 5-Formamido-1-(5-phospho-D-ribosyl)imidazole-4-carboxamide  (cytosol)
   Genes: UM146_16630

14. IMP cyclohydrolase, EC 2.1.2.3, 3.5.4.10
   IMP + H2O <-> 5-Formamido-1-(5-phospho-D-ribosyl)imidazole-4-carboxamide  (cytosol)
   Genes: UM146_16630

15. GAR transformylase-T, EC 2.1.2, 2.1.2.-
   N1-(5-Phospho-D-ribosyl)glycinamide + ATP + Formate -> ADP + H+ + Phosphate + N2-Formyl-N1-(5-phospho-D-ribosyl)glycinamide  (cytosol)
   Genes: UM146_07910

16. Dihydroorotic acid (menaquinone-8)
   Menaquinone 8 + (S)-Dihydroorotate -> Orotate + Menaquinol 8  (cytosol)
   Genes: UM146_12850

17. Orotidine-5'-phosphate decarboxylase, EC 4.1.1.23
   H+ + Orotidine 5'-phosphate -> UMP + CO2  (cytosol)
   Genes: UM146_10365

18. Phosphoribosylaminoimidazolesuccinocarboxamide synthase, EC 6.3.2.6
   L-Aspartate + ATP + 5-amino-1-(5-phospho-D-ribosyl)imidazole-4-carboxylate -> H+ + ADP + Phosphate + (S)-2-[5-Amino-1-(5-phospho-D-ribosyl)imidazole-4-carboxamido]succinate  (cytosol)
   Genes: UM146_04285

19. Adenylosuccinate lyase, EC 4.3.2.2
   (S)-2-[5-Amino-1-(5-phospho-D-ribosyl)imidazole-4-carboxamido]succinate <-> 5-Amino-1-(5-Phospho-D-ribosyl)imidazole-4-carboxamide + Fumarate  (cytosol)
   Genes: UM146_11660

20. Adenylsuccinate lyase, EC 4.3.2.2
   N6-(1,2-Dicarboxyethyl)-AMP <-> AMP + Fumarate  (cytosol)
   Genes: UM146_11660

21. Fumarate dependent DHORD, EC 1.3.98.1
   Fumarate + (S)-Dihydroorotate -> Succinate + Orotate  (cytosol)

22. PRASCS
   L-Aspartate + ATP + 5-amino-1-(5-phospho-D-ribosyl)imidazole-4-carboxylate <-> ADP + H+ + Phosphate + (S)-2-[5-Amino-1-(5-phospho-D-ribosyl)imidazole-4-carboxamido]succinate  (cytosol)
   Genes: UM146_04285

23. Adenylosuccinate synthase, EC 6.3.4.4
   L-Aspartate + GTP + IMP -> N6-(1,2-Dicarboxyethyl)-AMP + 2 H+ + GDP + Phosphate  (cytosol)
   Genes: UM146_21120

24. GMP reductase, EC 1.7.1.7
   2 H+ + GMP + NADPH -> IMP + Ammonium + NADP+  (cytosol)
   Genes: UM146_23305

25. IMP dehydrogenase, EC 1.1.1.205
   IMP + NAD+ + H2O -> H+ + Xanthosine 5'-phosphate + NADH  (cytosol)
   Genes: UM146_04180

26. GMP synthase, EC 6.3.5.2
   H2O + Xanthosine 5'-phosphate + ATP + L-Glutamine -> Diphosphate + 2 H+ + AMP + GMP + L-Glutamate  (cytosol)
   Genes: UM146_04185